# Citrate cycle (TCA cycle) - Agaricus bisporus var. bisporus H97
KEGG pathway abv00020
Organism: Agaricus bisporus var. bisporus H97 (Eukaryotes > Fungi > Basidiomycetes > Agaricomycetes)
Genes are placed on KEGG's reference pathway by orthology. The organism may not use every step.
Class: Metabolism > Carbohydrate metabolism

## Citrate cycle (TCA cycle, Krebs cycle) (module M00009, complete in this genome)
1) Acetyl-CoA + Oxaloacetate <=> Citrate. Citrate + CoA <=> Acetyl-CoA + H2O + Oxaloacetate (R00351, EC 2.3.3.1, 2.3.3.5). Catalysed by citrate synthase: AGABI2DRAFT_190539 (AGABI2DRAFT190539), AGABI2DRAFT_116105 (AGABI2DRAFT116105), AGABI2DRAFT_191163 (AGABI2DRAFT191163).
2) Citrate <=> Isocitrate. Citrate <=> cis-Aconitate + H2O (R01325, EC 4.2.1.3). Catalysed by aconitate hydratase: AGABI2DRAFT_77333 (AGABI2DRAFT77333), AGABI2DRAFT_77363 (AGABI2DRAFT77363). Then: Isocitrate <=> cis-Aconitate + H2O (R01900, EC 4.2.1.3). Catalysed by aconitate hydratase: AGABI2DRAFT_77333, AGABI2DRAFT_77363. Alternatively: Citrate <=> Isocitrate (R01324, EC 4.2.1.3). Catalysed by aconitate hydratase: AGABI2DRAFT_77333, AGABI2DRAFT_77363.
3) Isocitrate => 2-Oxoglutarate. Isocitrate + NADP+ <=> Oxalosuccinate + NADPH + H+ (R01899, EC 1.1.1.42). Catalysed by isocitrate dehydrogenase: AGABI2DRAFT_138513 (AGABI2DRAFT138513). Then: Oxalosuccinate <=> 2-Oxoglutarate + CO2 (R00268, EC 1.1.1.42). Catalysed by isocitrate dehydrogenase: AGABI2DRAFT_138513. Alternatively: Isocitrate + NADP+ <=> 2-Oxoglutarate + CO2 + NADPH + H+ (R00267, EC 1.1.1.42). Catalysed by isocitrate dehydrogenase: AGABI2DRAFT_138513. Alternatively: Isocitrate + NAD+ <=> 2-Oxoglutarate + CO2 + NADH + H+ (R00709, EC 1.1.1.41). Catalysed by isocitrate dehydrogenase (NAD+): AGABI2DRAFT_135516 (AGABI2DRAFT135516), AGABI2DRAFT_192040 (AGABI2DRAFT192040).
4) 2-Oxoglutarate + Enzyme N6-(lipoyl)lysine => [Dihydrolipoyllysine-residue succinyltransferase] S-succinyldihydrolipoyllysine. 2-Oxoglutarate + Thiamin diphosphate <=> 3-Carboxy-1-hydroxypropyl-ThPP + CO2 (R00621, EC 1.2.4.2). Catalysed by 2-oxoglutarate dehydrogenase E1 component: AGABI2DRAFT_193525 (AGABI2DRAFT193525). Then: 3-Carboxy-1-hydroxypropyl-ThPP + Enzyme N6-(lipoyl)lysine <=> [Dihydrolipoyllysine-residue succinyltransferase] S-succinyldihydrolipoyllysine + Thiamin diphosphate (R03316, EC 1.2.4.2). Catalysed by 2-oxoglutarate dehydrogenase E1 component: AGABI2DRAFT_193525. Alternatively: 2-Oxoglutarate + Enzyme N6-(lipoyl)lysine <=> [Dihydrolipoyllysine-residue succinyltransferase] S-succinyldihydrolipoyllysine + CO2 (R01700, EC 1.2.4.2). Catalysed by 2-oxoglutarate dehydrogenase E1 component: AGABI2DRAFT_193525.
5) [Dihydrolipoyllysine-residue succinyltransferase] S-succinyldihydrolipoyllysine <=> Succinyl-CoA + Enzyme N6-(dihydrolipoyl)lysine. Succinyl-CoA + Enzyme N6-(dihydrolipoyl)lysine <=> CoA + [Dihydrolipoyllysine-residue succinyltransferase] S-succinyldihydrolipoyllysine (R02570, EC 2.3.1.61). Catalysed by 2-oxoglutarate dehydrogenase E2 component (dihydrolipoamide succinyltransferase): AGABI2DRAFT_194245 (AGABI2DRAFT194245).
6) Enzyme N6-(dihydrolipoyl)lysine <=> Enzyme N6-(lipoyl)lysine. Enzyme N6-(dihydrolipoyl)lysine + NAD+ <=> Enzyme N6-(lipoyl)lysine + NADH + H+ (R07618, EC 1.8.1.4). Catalysed by dihydrolipoyl dehydrogenase: AGABI2DRAFT_193748 (AGABI2DRAFT193748).
7) Succinyl-CoA <=> Succinate. GTP + Succinate + CoA <=> GDP + Orthophosphate + Succinyl-CoA (R00432, EC 6.2.1.4). Catalysed by succinyl-CoA synthetase alpha subunit: AGABI2DRAFT_198149 (AGABI2DRAFT198149); succinyl-CoA synthetase beta subunit: AGABI2DRAFT_190001 (AGABI2DRAFT190001). Alternatively: ITP + Succinate + CoA <=> IDP + Orthophosphate + Succinyl-CoA (R00727, EC 6.2.1.4). Catalysed by succinyl-CoA synthetase alpha subunit: AGABI2DRAFT_198149; succinyl-CoA synthetase beta subunit: AGABI2DRAFT_190001.
8) Succinate <=> Fumarate. Quinone + Succinate <=> Hydroquinone + Fumarate (R02164, EC 1.3.5.1). Catalysed by succinate dehydrogenase (ubiquinone) flavoprotein subunit: SDH1 (AGABI2DRAFT190526); succinate dehydrogenase (ubiquinone) iron-sulfur subunit: SDH2 (AGABI2DRAFT195434); succinate dehydrogenase (ubiquinone) cytochrome b560 subunit: SDH3 (AGABI2DRAFT196410), SDH3 (AGABI2DRAFT217734); succinate dehydrogenase (ubiquinone) membrane anchor subunit: SDH4 (AGABI2DRAFT195170).
9) Fumarate <=> (S)-Malate. (S)-Malate <=> Fumarate + H2O (R01082, EC 4.2.1.2). Catalysed by fumarate hydratase, class II: AGABI2DRAFT_133137 (AGABI2DRAFT133137).
10) (S)-Malate <=> Oxaloacetate. (S)-Malate + NAD+ <=> Oxaloacetate + NADH + H+ (R00342, EC 1.1.1.37). Catalysed by malate dehydrogenase: AGABI2DRAFT_192140 (AGABI2DRAFT192140), AGABI2DRAFT_187815 (AGABI2DRAFT187815).

## Pyruvate oxidation, pyruvate => acetyl-CoA (module M00307, complete in this genome)
1) Pyruvate + Thiamin diphosphate => 2-(alpha-Hydroxyethyl)thiamine diphosphate. Pyruvate + Thiamin diphosphate <=> 2-(alpha-Hydroxyethyl)thiamine diphosphate + CO2 (R00014, EC 1.2.4.1). Catalysed by pyruvate dehydrogenase E1 component subunit alpha: AGABI2DRAFT_195227 (AGABI2DRAFT195227); pyruvate dehydrogenase E1 component subunit beta: AGABI2DRAFT_150247 (AGABI2DRAFT150247).
2) 2-(alpha-Hydroxyethyl)thiamine diphosphate + Enzyme N6-(lipoyl)lysine <=> [Dihydrolipoyllysine-residue acetyltransferase] S-acetyldihydrolipoyllysine + Thiamin diphosphate (R03270, EC 1.2.4.1). Catalysed by pyruvate dehydrogenase E1 component subunit alpha: AGABI2DRAFT_195227; pyruvate dehydrogenase E1 component subunit beta: AGABI2DRAFT_150247.
3) [Dihydrolipoyllysine-residue acetyltransferase] S-acetyldihydrolipoyllysine <=> Acetyl-CoA + Enzyme N6-(dihydrolipoyl)lysine. Acetyl-CoA + Enzyme N6-(dihydrolipoyl)lysine <=> CoA + [Dihydrolipoyllysine-residue acetyltransferase] S-acetyldihydrolipoyllysine (R02569, EC 2.3.1.12). Catalysed by pyruvate dehydrogenase E2 component (dihydrolipoyllysine-residue acetyltransferase): AGABI2DRAFT_214484 (AGABI2DRAFT214484).
Alternative to steps 1-3: Pyruvate => Acetyl-CoA. Pyruvate + CoA + NAD+ <=> Acetyl-CoA + CO2 + NADH + H+ (R00209, EC 1.2.1.104). Catalysed by pyruvate dehydrogenase E1 component subunit alpha: AGABI2DRAFT_195227; pyruvate dehydrogenase E1 component subunit beta: AGABI2DRAFT_150247; dihydrolipoyl dehydrogenase: AGABI2DRAFT_193748; pyruvate dehydrogenase E2 component (dihydrolipoyllysine-residue acetyltransferase): AGABI2DRAFT_214484.
4) Enzyme N6-(dihydrolipoyl)lysine <=> Enzyme N6-(lipoyl)lysine. Reaction R07618 (AGABI2DRAFT_193748), as in step 6 of module M00009.

## Further reactions
Acetyl-CoA + Oxaloacetate <=> Citrate. ATP + Citrate + CoA <=> ADP + Orthophosphate + Acetyl-CoA + Oxaloacetate (R00352, EC 2.3.3.8). Catalysed by ATP citrate (pro-S)-lyase: AGABI2DRAFT_194501 (AGABI2DRAFT194501).
Pyruvate => Oxaloacetate. ATP + Pyruvate + HCO3- <=> ADP + Orthophosphate + Oxaloacetate (R00344, EC 6.4.1.1). Catalysed by pyruvate carboxylase: AGABI2DRAFT_193409 (AGABI2DRAFT193409), AGABI2DRAFT_208578 (AGABI2DRAFT208578).

## Modules complete in this genome
Citrate cycle, first carbon oxidation, oxaloacetate => 2-oxoglutarate (M00010)
Citrate cycle, second carbon oxidation, 2-oxoglutarate => oxaloacetate (M00011)
Citrate cycle (TCA cycle, Krebs cycle) (M00009)
Pyruvate oxidation, pyruvate => acetyl-CoA (M00307)
